ecModel (SysBioChalmers/EnzymeConstrained_humanModels): Transport (part 88 of 100)
Organism: Homo sapiens
21240 reactions and 2308 genes.
The model file names no subsystems; reactions are grouped by the subsystem or pathway that their identifiers have in BiGG, VMH, KEGG or MetaCyc, so a group may be only a fragment of its pathway.

- 4.14594e-07 prot_P59796 [extracellular] + pmet_HMR_1049_REV [endoplasmic reticulum] => 12(S)-HPETE [endoplasmic reticulum]. (reversible) (No6), encoded by GPX6.
- 4.14594e-07 prot_P22352 [extracellular] + pmet_HMR_1049_REV [endoplasmic reticulum] => 12(S)-HPETE [endoplasmic reticulum]. (reversible) (No7), encoded by GPX3.
- 4.14594e-07 prot_O75715 [extracellular] + pmet_HMR_1049_REV [endoplasmic reticulum] => 12(S)-HPETE [endoplasmic reticulum]. (reversible) (No8), encoded by GPX5.
- 4.14594e-07 prot_P07203 [extracellular] + pmet_HMR_1049_REV [endoplasmic reticulum] => 12(S)-HPETE [endoplasmic reticulum]. (reversible) (No9), encoded by GPX1.
- 2.89352e-08 prot_P10620 [extracellular] + pmet_HMR_1050_REV [cytosol] => GSH [cytosol] + hepoxilin A3 [cytosol]. (reversible) (No1), encoded by MGST1.
- 2.89352e-08 prot_Q9H4Y5 [extracellular] + pmet_HMR_1050_REV [cytosol] => GSH [cytosol] + hepoxilin A3 [cytosol]. (reversible) (No2), encoded by GSTO2.
- 2.89352e-08 prot_P09211 [extracellular] + pmet_HMR_1050_REV [cytosol] => GSH [cytosol] + hepoxilin A3 [cytosol]. (reversible) (No3), encoded by GSTP1.
- 2.89352e-08 prot_Q99735 [extracellular] + pmet_HMR_1050_REV [cytosol] => GSH [cytosol] + hepoxilin A3 [cytosol]. (reversible) (No4), encoded by MGST2.
- 2.89352e-08 prot_O43708 [extracellular] + pmet_HMR_1050_REV [cytosol] => GSH [cytosol] + hepoxilin A3 [cytosol]. (reversible) (No5), encoded by GSTZ1.
- 2.89352e-08 prot_P0CG30 [extracellular] + pmet_HMR_1050_REV [cytosol] => GSH [cytosol] + hepoxilin A3 [cytosol]. (reversible) (No6), encoded by GSTT2B.
- 2.89352e-08 prot_P09488 [extracellular] + pmet_HMR_1050_REV [cytosol] => GSH [cytosol] + hepoxilin A3 [cytosol]. (reversible) (No7), encoded by GSTM1.
- 2.89352e-08 prot_P46439 [extracellular] + pmet_HMR_1050_REV [cytosol] => GSH [cytosol] + hepoxilin A3 [cytosol]. (reversible) (No8), encoded by GSTM5.
- 2.89352e-08 prot_P21266 [extracellular] + pmet_HMR_1050_REV [cytosol] => GSH [cytosol] + hepoxilin A3 [cytosol]. (reversible) (No9), encoded by GSTM3.
- 2.89352e-08 prot_O14880 [extracellular] + pmet_HMR_1050_REV [cytosol] => GSH [cytosol] + hepoxilin A3 [cytosol]. (reversible) (No10), encoded by MGST3.
- 3.7037e-06 prot_O14684 [extracellular] + pmet_HMR_1050_REV [cytosol] => GSH [cytosol] + hepoxilin A3 [cytosol]. (reversible) (No11), encoded by PTGES.
- 2.89352e-08 prot_P78417 [extracellular] + pmet_HMR_1050_REV [cytosol] => GSH [cytosol] + hepoxilin A3 [cytosol]. (reversible) (No12), encoded by GSTO1.
- 2.89352e-08 prot_O60760 [extracellular] + pmet_HMR_1050_REV [cytosol] => GSH [cytosol] + hepoxilin A3 [cytosol]. (reversible) (No13), encoded by HPGDS.
- 2.89352e-08 prot_Q03013 [extracellular] + pmet_HMR_1050_REV [cytosol] => GSH [cytosol] + hepoxilin A3 [cytosol]. (reversible) (No14), encoded by GSTM4.
- 2.89352e-08 prot_O15217 [extracellular] + pmet_HMR_1050_REV [cytosol] => GSH [cytosol] + hepoxilin A3 [cytosol]. (reversible) (No15), encoded by GSTA4.
- 2.89352e-08 prot_Q16772 [extracellular] + pmet_HMR_1050_REV [cytosol] => GSH [cytosol] + hepoxilin A3 [cytosol]. (reversible) (No16), encoded by GSTA3.
- 2.89352e-08 prot_Q7RTV2 [extracellular] + pmet_HMR_1050_REV [cytosol] => GSH [cytosol] + hepoxilin A3 [cytosol]. (reversible) (No17), encoded by GSTA5.
- 2.89352e-08 prot_Q9Y2Q3 [extracellular] + pmet_HMR_1050_REV [cytosol] => GSH [cytosol] + hepoxilin A3 [cytosol]. (reversible) (No18), encoded by GSTK1.
- 2.89352e-08 prot_P28161 [extracellular] + pmet_HMR_1050_REV [cytosol] => GSH [cytosol] + hepoxilin A3 [cytosol]. (reversible) (No19), encoded by GSTM2.
- 2.89352e-08 prot_P08263 [extracellular] + pmet_HMR_1050_REV [cytosol] => GSH [cytosol] + hepoxilin A3 [cytosol]. (reversible) (No20), encoded by GSTA1.
- 2.89352e-08 prot_P09210 [extracellular] + pmet_HMR_1050_REV [cytosol] => GSH [cytosol] + hepoxilin A3 [cytosol]. (reversible) (No21), encoded by GSTA2.
- 2.89352e-08 prot_P10620 [extracellular] + pmet_HMR_1054_REV [peroxisome] => GSH [peroxisome] + hepoxilin A3 [peroxisome]. (reversible) (No1), encoded by MGST1.
- 2.89352e-08 prot_Q9H4Y5 [extracellular] + pmet_HMR_1054_REV [peroxisome] => GSH [peroxisome] + hepoxilin A3 [peroxisome]. (reversible) (No2), encoded by GSTO2.
- 2.89352e-08 prot_P09211 [extracellular] + pmet_HMR_1054_REV [peroxisome] => GSH [peroxisome] + hepoxilin A3 [peroxisome]. (reversible) (No3), encoded by GSTP1.
- 2.89352e-08 prot_Q99735 [extracellular] + pmet_HMR_1054_REV [peroxisome] => GSH [peroxisome] + hepoxilin A3 [peroxisome]. (reversible) (No4), encoded by MGST2.
- 2.89352e-08 prot_O43708 [extracellular] + pmet_HMR_1054_REV [peroxisome] => GSH [peroxisome] + hepoxilin A3 [peroxisome]. (reversible) (No5), encoded by GSTZ1.
- 2.89352e-08 prot_P0CG30 [extracellular] + pmet_HMR_1054_REV [peroxisome] => GSH [peroxisome] + hepoxilin A3 [peroxisome]. (reversible) (No6), encoded by GSTT2B.
- 2.89352e-08 prot_P09488 [extracellular] + pmet_HMR_1054_REV [peroxisome] => GSH [peroxisome] + hepoxilin A3 [peroxisome]. (reversible) (No7), encoded by GSTM1.
- 2.89352e-08 prot_P46439 [extracellular] + pmet_HMR_1054_REV [peroxisome] => GSH [peroxisome] + hepoxilin A3 [peroxisome]. (reversible) (No8), encoded by GSTM5.
- 2.89352e-08 prot_P21266 [extracellular] + pmet_HMR_1054_REV [peroxisome] => GSH [peroxisome] + hepoxilin A3 [peroxisome]. (reversible) (No9), encoded by GSTM3.
- 2.89352e-08 prot_O14880 [extracellular] + pmet_HMR_1054_REV [peroxisome] => GSH [peroxisome] + hepoxilin A3 [peroxisome]. (reversible) (No10), encoded by MGST3.
- 3.7037e-06 prot_O14684 [extracellular] + pmet_HMR_1054_REV [peroxisome] => GSH [peroxisome] + hepoxilin A3 [peroxisome]. (reversible) (No11), encoded by PTGES.
- 2.89352e-08 prot_P78417 [extracellular] + pmet_HMR_1054_REV [peroxisome] => GSH [peroxisome] + hepoxilin A3 [peroxisome]. (reversible) (No12), encoded by GSTO1.
- 2.89352e-08 prot_O60760 [extracellular] + pmet_HMR_1054_REV [peroxisome] => GSH [peroxisome] + hepoxilin A3 [peroxisome]. (reversible) (No13), encoded by HPGDS.
- 2.89352e-08 prot_Q03013 [extracellular] + pmet_HMR_1054_REV [peroxisome] => GSH [peroxisome] + hepoxilin A3 [peroxisome]. (reversible) (No14), encoded by GSTM4.
- 2.89352e-08 prot_O15217 [extracellular] + pmet_HMR_1054_REV [peroxisome] => GSH [peroxisome] + hepoxilin A3 [peroxisome]. (reversible) (No15), encoded by GSTA4.
- 2.89352e-08 prot_Q16772 [extracellular] + pmet_HMR_1054_REV [peroxisome] => GSH [peroxisome] + hepoxilin A3 [peroxisome]. (reversible) (No16), encoded by GSTA3.
- 2.89352e-08 prot_Q7RTV2 [extracellular] + pmet_HMR_1054_REV [peroxisome] => GSH [peroxisome] + hepoxilin A3 [peroxisome]. (reversible) (No17), encoded by GSTA5.
- 2.89352e-08 prot_Q9Y2Q3 [extracellular] + pmet_HMR_1054_REV [peroxisome] => GSH [peroxisome] + hepoxilin A3 [peroxisome]. (reversible) (No18), encoded by GSTK1.
- 2.89352e-08 prot_P28161 [extracellular] + pmet_HMR_1054_REV [peroxisome] => GSH [peroxisome] + hepoxilin A3 [peroxisome]. (reversible) (No19), encoded by GSTM2.
- 2.89352e-08 prot_P08263 [extracellular] + pmet_HMR_1054_REV [peroxisome] => GSH [peroxisome] + hepoxilin A3 [peroxisome]. (reversible) (No20), encoded by GSTA1.
- 2.89352e-08 prot_P09210 [extracellular] + pmet_HMR_1054_REV [peroxisome] => GSH [peroxisome] + hepoxilin A3 [peroxisome]. (reversible) (No21), encoded by GSTA2.
- 5.55556e-05 prot_P34913 [extracellular] + pmet_HMR_1055_REV [cytosol] => H2O [cytosol] + hepoxilin A3 [cytosol]. (reversible) (No1), encoded by EPHX2.
- 0.000207452 prot_P07099 [extracellular] + pmet_HMR_1055_REV [cytosol] => H2O [cytosol] + hepoxilin A3 [cytosol]. (reversible) (No2), encoded by EPHX1.
- 5.55556e-05 prot_P34913 [extracellular] + pmet_HMR_1057_REV [endoplasmic reticulum] => H2O [endoplasmic reticulum] + hepoxilin A3 [endoplasmic reticulum]. (reversible) (No1), encoded by EPHX2.
- 0.000207452 prot_P07099 [extracellular] + pmet_HMR_1057_REV [endoplasmic reticulum] => H2O [endoplasmic reticulum] + hepoxilin A3 [endoplasmic reticulum]. (reversible) (No2), encoded by EPHX1.
- 5.55556e-05 prot_P34913 [extracellular] + pmet_HMR_1058_REV [peroxisome] => H2O [peroxisome] + hepoxilin A3 [peroxisome]. (reversible) (No1), encoded by EPHX2.
- 0.000207452 prot_P07099 [extracellular] + pmet_HMR_1058_REV [peroxisome] => H2O [peroxisome] + hepoxilin A3 [peroxisome]. (reversible) (No2), encoded by EPHX1.
- 0.000572492 prot_Q14914 [extracellular] + pmet_HMR_1074_REV [cytosol] => 12(S)-HETE [cytosol] + H+ [cytosol] + NADH [cytosol]. (reversible) (No1), encoded by PTGR1.
- 4.78927e-05 prot_Q53GQ0 [extracellular] + pmet_HMR_1074_REV [cytosol] => 12(S)-HETE [cytosol] + H+ [cytosol] + NADH [cytosol]. (reversible) (No2), encoded by HSD17B12.
- 7.80056e-07 prot_Q5HYJ1 [extracellular] + pmet_HMR_1074_REV [cytosol] => 12(S)-HETE [cytosol] + H+ [cytosol] + NADH [cytosol]. (reversible) (No3), encoded by TECRL.
- 7.21501e-06 prot_Q9H6R6 [extracellular] + pmet_HMR_1088_REV [cytosol] => CoA [cytosol] + N-acetyl-LTE4 [cytosol]. (reversible) (No1), encoded by ZDHHC6.
- 7.21501e-06 prot_Q5VTY9 [extracellular] + pmet_HMR_1088_REV [cytosol] => CoA [cytosol] + N-acetyl-LTE4 [cytosol]. (reversible) (No2), encoded by HHAT.
- 0.000383894 prot_Q7L5N7 [extracellular] + pmet_HMR_1088_REV [cytosol] => CoA [cytosol] + N-acetyl-LTE4 [cytosol]. (reversible) (No3), encoded by LPCAT2.
- 7.21501e-06 prot_Q8WUY8 [extracellular] + pmet_HMR_1088_REV [cytosol] => CoA [cytosol] + N-acetyl-LTE4 [cytosol]. (reversible) (No4), encoded by NAT14.
- 7.21501e-06 prot_Q9Y371 [extracellular] + pmet_HMR_1088_REV [cytosol] => CoA [cytosol] + N-acetyl-LTE4 [cytosol]. (reversible) (No5), encoded by SH3GLB1.
- 7.21501e-06 prot_Q9ULC8 [extracellular] + pmet_HMR_1088_REV [cytosol] => CoA [cytosol] + N-acetyl-LTE4 [cytosol]. (reversible) (No6), encoded by ZDHHC8.
- 3.10945e-08 prot_Q9NST1 [extracellular] + pmet_HMR_1088_REV [cytosol] => CoA [cytosol] + N-acetyl-LTE4 [cytosol]. (reversible) (No7), encoded by PNPLA3.
- 9.25926e-05 prot_P41227 [extracellular] + pmet_HMR_1088_REV [cytosol] => CoA [cytosol] + N-acetyl-LTE4 [cytosol]. (reversible) (No8), encoded by NAA10.
- 7.21501e-06 prot_Q9H237 [extracellular] + pmet_HMR_1088_REV [cytosol] => CoA [cytosol] + N-acetyl-LTE4 [cytosol]. (reversible) (No9), encoded by PORCN.
- 7.21501e-06 prot_Q96MV8 [extracellular] + pmet_HMR_1088_REV [cytosol] => CoA [cytosol] + N-acetyl-LTE4 [cytosol]. (reversible) (No10), encoded by ZDHHC15.
- 7.21501e-06 prot_Q8NCC3 [extracellular] + pmet_HMR_1088_REV [cytosol] => CoA [cytosol] + N-acetyl-LTE4 [cytosol]. (reversible) (No11), encoded by PLA2G15.
- 7.21501e-06 prot_Q9UIJ5 [extracellular] + pmet_HMR_1088_REV [cytosol] => CoA [cytosol] + N-acetyl-LTE4 [cytosol]. (reversible) (No12), encoded by ZDHHC2.
- 7.21501e-06 prot_O15498 [extracellular] + pmet_HMR_1088_REV [cytosol] => CoA [cytosol] + N-acetyl-LTE4 [cytosol]. (reversible) (No13), encoded by YKT6.
- 7.21501e-06 prot_Q9BTE0 [extracellular] + pmet_HMR_1088_REV [cytosol] => CoA [cytosol] + N-acetyl-LTE4 [cytosol]. (reversible) (No14), encoded by NAT9.
- 7.21501e-06 prot_Q86UY6 [extracellular] + pmet_HMR_1088_REV [cytosol] => CoA [cytosol] + N-acetyl-LTE4 [cytosol]. (reversible) (No15), encoded by NAA40.
- 0.000383894 prot_Q6P1A2 [extracellular] + pmet_HMR_1088_REV [cytosol] => CoA [cytosol] + N-acetyl-LTE4 [cytosol]. (reversible) (No16), encoded by LPCAT3.
- 0.00154321 prot_Q9GZZ1 [extracellular] + pmet_HMR_1088_REV [cytosol] => CoA [cytosol] + N-acetyl-LTE4 [cytosol]. (reversible) (No17), encoded by NAA50.
- 7.21501e-06 prot_Q9H7X0 [extracellular] + pmet_HMR_1088_REV [cytosol] => CoA [cytosol] + N-acetyl-LTE4 [cytosol]. (reversible) (No18), encoded by NAA60.
- 7.21501e-06 prot_Q92604 [extracellular] + pmet_HMR_1088_REV [cytosol] => CoA [cytosol] + N-acetyl-LTE4 [cytosol]. (reversible) (No19), encoded by LPGAT1.
- 7.21501e-06 prot_Q96N66 [extracellular] + pmet_HMR_1088_REV [cytosol] => CoA [cytosol] + N-acetyl-LTE4 [cytosol]. (reversible) (No20), encoded by MBOAT7.
- 7.21501e-06 prot_Q9NWW9 [extracellular] + pmet_HMR_1088_REV [cytosol] => CoA [cytosol] + N-acetyl-LTE4 [cytosol]. (reversible) (No21), encoded by PLAAT2.
- 7.21501e-06 prot_Q9H0A0 [extracellular] + pmet_HMR_1088_REV [cytosol] => CoA [cytosol] + N-acetyl-LTE4 [cytosol]. (reversible) (No22), encoded by NAT10.
- 7.21501e-06 prot_Q9NPG8 [extracellular] + pmet_HMR_1088_REV [cytosol] => CoA [cytosol] + N-acetyl-LTE4 [cytosol]. (reversible) (No23), encoded by ZDHHC4.
- 7.21501e-06 prot_Q5FWF5 [extracellular] + pmet_HMR_1088_REV [cytosol] => CoA [cytosol] + N-acetyl-LTE4 [cytosol]. (reversible) (No24), encoded by ESCO1.
- 7.21501e-06 prot_Q6ZWT7 [extracellular] + pmet_HMR_1088_REV [cytosol] => CoA [cytosol] + N-acetyl-LTE4 [cytosol]. (reversible) (No25), encoded by MBOAT2.
- 7.21501e-06 prot_Q9UHE5 [extracellular] + pmet_HMR_1088_REV [cytosol] => CoA [cytosol] + N-acetyl-LTE4 [cytosol]. (reversible) (No26), encoded by NAT8.
- 7.21501e-06 prot_Q9Y234 [extracellular] + pmet_HMR_1088_REV [cytosol] => CoA [cytosol] + N-acetyl-LTE4 [cytosol]. (reversible) (No27), encoded by LIPT1.
- 0.000383894 prot_Q8NF37 [extracellular] + pmet_HMR_1088_REV [cytosol] => CoA [cytosol] + N-acetyl-LTE4 [cytosol]. (reversible) (No28), encoded by LPCAT1.
- 7.21501e-06 prot_Q9NXF8 [extracellular] + pmet_HMR_1088_REV [cytosol] => CoA [cytosol] + N-acetyl-LTE4 [cytosol]. (reversible) (No29), encoded by ZDHHC7.
- 7.21501e-06 prot_Q9C0B5 [extracellular] + pmet_HMR_1088_REV [cytosol] => CoA [cytosol] + N-acetyl-LTE4 [cytosol]. (reversible) (No30), encoded by ZDHHC5.
- 7.21501e-06 prot_Q8WTX9 [extracellular] + pmet_HMR_1088_REV [cytosol] => CoA [cytosol] + N-acetyl-LTE4 [cytosol]. (reversible) (No31), encoded by ZDHHC1.
- 7.21501e-06 prot_Q96GR4 [extracellular] + pmet_HMR_1088_REV [cytosol] => CoA [cytosol] + N-acetyl-LTE4 [cytosol]. (reversible) (No32), encoded by ZDHHC12.
- 7.21501e-06 prot_Q9NYG2 [extracellular] + pmet_HMR_1088_REV [cytosol] => CoA [cytosol] + N-acetyl-LTE4 [cytosol]. (reversible) (No33), encoded by ZDHHC3.
- 7.21501e-06 prot_Q8WVZ1 [extracellular] + pmet_HMR_1088_REV [cytosol] => CoA [cytosol] + N-acetyl-LTE4 [cytosol]. (reversible) (No34), encoded by ZDHHC19.
- 7.21501e-06 prot_Q8N8M0 [extracellular] + pmet_HMR_1088_REV [cytosol] => CoA [cytosol] + N-acetyl-LTE4 [cytosol]. (reversible) (No35), encoded by NAT16.
- 7.21501e-06 prot_Q969W1 [extracellular] + pmet_HMR_1088_REV [cytosol] => CoA [cytosol] + N-acetyl-LTE4 [cytosol]. (reversible) (No36), encoded by ZDHHC16.
- 7.21501e-06 prot_Q56NI9 [extracellular] + pmet_HMR_1088_REV [cytosol] => CoA [cytosol] + N-acetyl-LTE4 [cytosol]. (reversible) (No37), encoded by ESCO2.
- 7.21501e-06 prot_Q6ZNC8 [extracellular] + pmet_HMR_1088_REV [cytosol] => CoA [cytosol] + N-acetyl-LTE4 [cytosol]. (reversible) (No38), encoded by MBOAT1.
- 7.21501e-06 prot_Q6UWP7 [extracellular] + pmet_HMR_1088_REV [cytosol] => CoA [cytosol] + N-acetyl-LTE4 [cytosol]. (reversible) (No39), encoded by LCLAT1.
- 0.00154321 prot_P61599 [extracellular] + pmet_HMR_1088_REV [cytosol] => CoA [cytosol] + N-acetyl-LTE4 [cytosol]. (reversible) (No40), encoded by NAA20.
- 7.21501e-06 prot_Q6UX98 [extracellular] + pmet_HMR_1088_REV [cytosol] => CoA [cytosol] + N-acetyl-LTE4 [cytosol]. (reversible) (No41), encoded by ZDHHC24.
- 7.21501e-06 prot_Q8IZN3 [extracellular] + pmet_HMR_1088_REV [cytosol] => CoA [cytosol] + N-acetyl-LTE4 [cytosol]. (reversible) (No42), encoded by ZDHHC14.
- 7.21501e-06 prot_Q8IVQ6 [extracellular] + pmet_HMR_1088_REV [cytosol] => CoA [cytosol] + N-acetyl-LTE4 [cytosol]. (reversible) (No43), encoded by ZDHHC21.
- 0.000383894 prot_Q643R3 [extracellular] + pmet_HMR_1088_REV [cytosol] => CoA [cytosol] + N-acetyl-LTE4 [cytosol]. (reversible) (No44), encoded by LPCAT4.
- 7.21501e-06 prot_Q8IUH4 [extracellular] + pmet_HMR_1088_REV [cytosol] => CoA [cytosol] + N-acetyl-LTE4 [cytosol]. (reversible) (No45), encoded by ZDHHC13.
- 7.21501e-06 prot_Q8N966 [extracellular] + pmet_HMR_1088_REV [cytosol] => CoA [cytosol] + N-acetyl-LTE4 [cytosol]. (reversible) (No46), encoded by ZDHHC22.
- 7.21501e-06 prot_Q96T53 [extracellular] + pmet_HMR_1088_REV [cytosol] => CoA [cytosol] + N-acetyl-LTE4 [cytosol]. (reversible) (No47), encoded by MBOAT4.
- 7.21501e-06 prot_Q5W0Z9 [extracellular] + pmet_HMR_1088_REV [cytosol] => CoA [cytosol] + N-acetyl-LTE4 [cytosol]. (reversible) (No48), encoded by ZDHHC20.
- 7.21501e-06 prot_Q8IYP9 [extracellular] + pmet_HMR_1088_REV [cytosol] => CoA [cytosol] + N-acetyl-LTE4 [cytosol]. (reversible) (No49), encoded by ZDHHC23.
- 7.21501e-06 prot_Q8IUH5 [extracellular] + pmet_HMR_1088_REV [cytosol] => CoA [cytosol] + N-acetyl-LTE4 [cytosol]. (reversible) (No50), encoded by ZDHHC17.
- 7.21501e-06 prot_Q9Y397 [extracellular] + pmet_HMR_1088_REV [cytosol] => CoA [cytosol] + N-acetyl-LTE4 [cytosol]. (reversible) (No51), encoded by ZDHHC9.
- 7.21501e-06 prot_Q9H8X9 [extracellular] + pmet_HMR_1088_REV [cytosol] => CoA [cytosol] + N-acetyl-LTE4 [cytosol]. (reversible) (No52), encoded by ZDHHC11.
- 7.21501e-06 prot_Q5SZD4 [extracellular] + pmet_HMR_1088_REV [cytosol] => CoA [cytosol] + N-acetyl-LTE4 [cytosol]. (reversible) (No53), encoded by GLYATL3.
- 7.21501e-06 prot_Q9NUE0 [extracellular] + pmet_HMR_1088_REV [cytosol] => CoA [cytosol] + N-acetyl-LTE4 [cytosol]. (reversible) (No54), encoded by ZDHHC18.
- 7.21501e-06 prot_P0C7U3 [extracellular] + pmet_HMR_1088_REV [cytosol] => CoA [cytosol] + N-acetyl-LTE4 [cytosol]. (reversible) (No55), encoded by ZDHHC11B.
- 7.21501e-06 prot_Q93015 [extracellular] + pmet_HMR_1088_REV [cytosol] => CoA [cytosol] + N-acetyl-LTE4 [cytosol]. (reversible) (No56), encoded by NAA80.
- 7.21501e-06 prot_Q9H6R6 [extracellular] + pmet_HMR_1091_REV [nucleus] => CoA [nucleus] + N-acetyl-LTE4 [nucleus]. (reversible) (No1), encoded by ZDHHC6.
- 7.21501e-06 prot_Q5VTY9 [extracellular] + pmet_HMR_1091_REV [nucleus] => CoA [nucleus] + N-acetyl-LTE4 [nucleus]. (reversible) (No2), encoded by HHAT.
- 0.000383894 prot_Q7L5N7 [extracellular] + pmet_HMR_1091_REV [nucleus] => CoA [nucleus] + N-acetyl-LTE4 [nucleus]. (reversible) (No3), encoded by LPCAT2.
- 7.21501e-06 prot_Q8WUY8 [extracellular] + pmet_HMR_1091_REV [nucleus] => CoA [nucleus] + N-acetyl-LTE4 [nucleus]. (reversible) (No4), encoded by NAT14.
- 7.21501e-06 prot_Q9Y371 [extracellular] + pmet_HMR_1091_REV [nucleus] => CoA [nucleus] + N-acetyl-LTE4 [nucleus]. (reversible) (No5), encoded by SH3GLB1.
- 7.21501e-06 prot_Q9ULC8 [extracellular] + pmet_HMR_1091_REV [nucleus] => CoA [nucleus] + N-acetyl-LTE4 [nucleus]. (reversible) (No6), encoded by ZDHHC8.
- 3.10945e-08 prot_Q9NST1 [extracellular] + pmet_HMR_1091_REV [nucleus] => CoA [nucleus] + N-acetyl-LTE4 [nucleus]. (reversible) (No7), encoded by PNPLA3.
- 9.25926e-05 prot_P41227 [extracellular] + pmet_HMR_1091_REV [nucleus] => CoA [nucleus] + N-acetyl-LTE4 [nucleus]. (reversible) (No8), encoded by NAA10.
- 7.21501e-06 prot_Q9H237 [extracellular] + pmet_HMR_1091_REV [nucleus] => CoA [nucleus] + N-acetyl-LTE4 [nucleus]. (reversible) (No9), encoded by PORCN.
- 7.21501e-06 prot_Q96MV8 [extracellular] + pmet_HMR_1091_REV [nucleus] => CoA [nucleus] + N-acetyl-LTE4 [nucleus]. (reversible) (No10), encoded by ZDHHC15.
- 7.21501e-06 prot_Q8NCC3 [extracellular] + pmet_HMR_1091_REV [nucleus] => CoA [nucleus] + N-acetyl-LTE4 [nucleus]. (reversible) (No11), encoded by PLA2G15.
- 7.21501e-06 prot_Q9UIJ5 [extracellular] + pmet_HMR_1091_REV [nucleus] => CoA [nucleus] + N-acetyl-LTE4 [nucleus]. (reversible) (No12), encoded by ZDHHC2.
- 7.21501e-06 prot_O15498 [extracellular] + pmet_HMR_1091_REV [nucleus] => CoA [nucleus] + N-acetyl-LTE4 [nucleus]. (reversible) (No13), encoded by YKT6.
- 7.21501e-06 prot_Q9BTE0 [extracellular] + pmet_HMR_1091_REV [nucleus] => CoA [nucleus] + N-acetyl-LTE4 [nucleus]. (reversible) (No14), encoded by NAT9.
- 7.21501e-06 prot_Q86UY6 [extracellular] + pmet_HMR_1091_REV [nucleus] => CoA [nucleus] + N-acetyl-LTE4 [nucleus]. (reversible) (No15), encoded by NAA40.
- 0.000383894 prot_Q6P1A2 [extracellular] + pmet_HMR_1091_REV [nucleus] => CoA [nucleus] + N-acetyl-LTE4 [nucleus]. (reversible) (No16), encoded by LPCAT3.
- 0.00154321 prot_Q9GZZ1 [extracellular] + pmet_HMR_1091_REV [nucleus] => CoA [nucleus] + N-acetyl-LTE4 [nucleus]. (reversible) (No17), encoded by NAA50.
- 7.21501e-06 prot_Q9H7X0 [extracellular] + pmet_HMR_1091_REV [nucleus] => CoA [nucleus] + N-acetyl-LTE4 [nucleus]. (reversible) (No18), encoded by NAA60.
- 7.21501e-06 prot_Q92604 [extracellular] + pmet_HMR_1091_REV [nucleus] => CoA [nucleus] + N-acetyl-LTE4 [nucleus]. (reversible) (No19), encoded by LPGAT1.
- 7.21501e-06 prot_Q96N66 [extracellular] + pmet_HMR_1091_REV [nucleus] => CoA [nucleus] + N-acetyl-LTE4 [nucleus]. (reversible) (No20), encoded by MBOAT7.
- 7.21501e-06 prot_Q9NWW9 [extracellular] + pmet_HMR_1091_REV [nucleus] => CoA [nucleus] + N-acetyl-LTE4 [nucleus]. (reversible) (No21), encoded by PLAAT2.
- 7.21501e-06 prot_Q9H0A0 [extracellular] + pmet_HMR_1091_REV [nucleus] => CoA [nucleus] + N-acetyl-LTE4 [nucleus]. (reversible) (No22), encoded by NAT10.
- 7.21501e-06 prot_Q9NPG8 [extracellular] + pmet_HMR_1091_REV [nucleus] => CoA [nucleus] + N-acetyl-LTE4 [nucleus]. (reversible) (No23), encoded by ZDHHC4.
- 7.21501e-06 prot_Q5FWF5 [extracellular] + pmet_HMR_1091_REV [nucleus] => CoA [nucleus] + N-acetyl-LTE4 [nucleus]. (reversible) (No24), encoded by ESCO1.
- 7.21501e-06 prot_Q6ZWT7 [extracellular] + pmet_HMR_1091_REV [nucleus] => CoA [nucleus] + N-acetyl-LTE4 [nucleus]. (reversible) (No25), encoded by MBOAT2.
- 7.21501e-06 prot_Q9UHE5 [extracellular] + pmet_HMR_1091_REV [nucleus] => CoA [nucleus] + N-acetyl-LTE4 [nucleus]. (reversible) (No26), encoded by NAT8.
- 7.21501e-06 prot_Q9Y234 [extracellular] + pmet_HMR_1091_REV [nucleus] => CoA [nucleus] + N-acetyl-LTE4 [nucleus]. (reversible) (No27), encoded by LIPT1.
- 0.000383894 prot_Q8NF37 [extracellular] + pmet_HMR_1091_REV [nucleus] => CoA [nucleus] + N-acetyl-LTE4 [nucleus]. (reversible) (No28), encoded by LPCAT1.
- 7.21501e-06 prot_Q9NXF8 [extracellular] + pmet_HMR_1091_REV [nucleus] => CoA [nucleus] + N-acetyl-LTE4 [nucleus]. (reversible) (No29), encoded by ZDHHC7.
- 7.21501e-06 prot_Q9C0B5 [extracellular] + pmet_HMR_1091_REV [nucleus] => CoA [nucleus] + N-acetyl-LTE4 [nucleus]. (reversible) (No30), encoded by ZDHHC5.
- 7.21501e-06 prot_Q8WTX9 [extracellular] + pmet_HMR_1091_REV [nucleus] => CoA [nucleus] + N-acetyl-LTE4 [nucleus]. (reversible) (No31), encoded by ZDHHC1.
- 7.21501e-06 prot_Q96GR4 [extracellular] + pmet_HMR_1091_REV [nucleus] => CoA [nucleus] + N-acetyl-LTE4 [nucleus]. (reversible) (No32), encoded by ZDHHC12.
- 7.21501e-06 prot_Q9NYG2 [extracellular] + pmet_HMR_1091_REV [nucleus] => CoA [nucleus] + N-acetyl-LTE4 [nucleus]. (reversible) (No33), encoded by ZDHHC3.
- 7.21501e-06 prot_Q8WVZ1 [extracellular] + pmet_HMR_1091_REV [nucleus] => CoA [nucleus] + N-acetyl-LTE4 [nucleus]. (reversible) (No34), encoded by ZDHHC19.
- 7.21501e-06 prot_Q8N8M0 [extracellular] + pmet_HMR_1091_REV [nucleus] => CoA [nucleus] + N-acetyl-LTE4 [nucleus]. (reversible) (No35), encoded by NAT16.
- 7.21501e-06 prot_Q969W1 [extracellular] + pmet_HMR_1091_REV [nucleus] => CoA [nucleus] + N-acetyl-LTE4 [nucleus]. (reversible) (No36), encoded by ZDHHC16.
- 7.21501e-06 prot_Q56NI9 [extracellular] + pmet_HMR_1091_REV [nucleus] => CoA [nucleus] + N-acetyl-LTE4 [nucleus]. (reversible) (No37), encoded by ESCO2.
- 7.21501e-06 prot_Q6ZNC8 [extracellular] + pmet_HMR_1091_REV [nucleus] => CoA [nucleus] + N-acetyl-LTE4 [nucleus]. (reversible) (No38), encoded by MBOAT1.
- 7.21501e-06 prot_Q6UWP7 [extracellular] + pmet_HMR_1091_REV [nucleus] => CoA [nucleus] + N-acetyl-LTE4 [nucleus]. (reversible) (No39), encoded by LCLAT1.
- 0.00154321 prot_P61599 [extracellular] + pmet_HMR_1091_REV [nucleus] => CoA [nucleus] + N-acetyl-LTE4 [nucleus]. (reversible) (No40), encoded by NAA20.
- 7.21501e-06 prot_Q6UX98 [extracellular] + pmet_HMR_1091_REV [nucleus] => CoA [nucleus] + N-acetyl-LTE4 [nucleus]. (reversible) (No41), encoded by ZDHHC24.
- 7.21501e-06 prot_Q8IZN3 [extracellular] + pmet_HMR_1091_REV [nucleus] => CoA [nucleus] + N-acetyl-LTE4 [nucleus]. (reversible) (No42), encoded by ZDHHC14.
- 7.21501e-06 prot_Q8IVQ6 [extracellular] + pmet_HMR_1091_REV [nucleus] => CoA [nucleus] + N-acetyl-LTE4 [nucleus]. (reversible) (No43), encoded by ZDHHC21.
- 0.000383894 prot_Q643R3 [extracellular] + pmet_HMR_1091_REV [nucleus] => CoA [nucleus] + N-acetyl-LTE4 [nucleus]. (reversible) (No44), encoded by LPCAT4.
- 7.21501e-06 prot_Q8IUH4 [extracellular] + pmet_HMR_1091_REV [nucleus] => CoA [nucleus] + N-acetyl-LTE4 [nucleus]. (reversible) (No45), encoded by ZDHHC13.
- 7.21501e-06 prot_Q8N966 [extracellular] + pmet_HMR_1091_REV [nucleus] => CoA [nucleus] + N-acetyl-LTE4 [nucleus]. (reversible) (No46), encoded by ZDHHC22.
- 7.21501e-06 prot_Q96T53 [extracellular] + pmet_HMR_1091_REV [nucleus] => CoA [nucleus] + N-acetyl-LTE4 [nucleus]. (reversible) (No47), encoded by MBOAT4.
- 7.21501e-06 prot_Q5W0Z9 [extracellular] + pmet_HMR_1091_REV [nucleus] => CoA [nucleus] + N-acetyl-LTE4 [nucleus]. (reversible) (No48), encoded by ZDHHC20.
- 7.21501e-06 prot_Q8IYP9 [extracellular] + pmet_HMR_1091_REV [nucleus] => CoA [nucleus] + N-acetyl-LTE4 [nucleus]. (reversible) (No49), encoded by ZDHHC23.
- 7.21501e-06 prot_Q8IUH5 [extracellular] + pmet_HMR_1091_REV [nucleus] => CoA [nucleus] + N-acetyl-LTE4 [nucleus]. (reversible) (No50), encoded by ZDHHC17.
- 7.21501e-06 prot_Q9Y397 [extracellular] + pmet_HMR_1091_REV [nucleus] => CoA [nucleus] + N-acetyl-LTE4 [nucleus]. (reversible) (No51), encoded by ZDHHC9.
- 7.21501e-06 prot_Q9H8X9 [extracellular] + pmet_HMR_1091_REV [nucleus] => CoA [nucleus] + N-acetyl-LTE4 [nucleus]. (reversible) (No52), encoded by ZDHHC11.
- 7.21501e-06 prot_Q5SZD4 [extracellular] + pmet_HMR_1091_REV [nucleus] => CoA [nucleus] + N-acetyl-LTE4 [nucleus]. (reversible) (No53), encoded by GLYATL3.
- 7.21501e-06 prot_Q9NUE0 [extracellular] + pmet_HMR_1091_REV [nucleus] => CoA [nucleus] + N-acetyl-LTE4 [nucleus]. (reversible) (No54), encoded by ZDHHC18.
- 7.21501e-06 prot_P0C7U3 [extracellular] + pmet_HMR_1091_REV [nucleus] => CoA [nucleus] + N-acetyl-LTE4 [nucleus]. (reversible) (No55), encoded by ZDHHC11B.
- 7.21501e-06 prot_Q93015 [extracellular] + pmet_HMR_1091_REV [nucleus] => CoA [nucleus] + N-acetyl-LTE4 [nucleus]. (reversible) (No56), encoded by NAA80.
- 0.0347222 prot_P09917 [extracellular] + pmet_HMR_1093_REV [cytosol] => 5,6-epoxytetraene [cytosol] + H2O [cytosol] + NADP+ [cytosol]. (reversible) (No1), encoded by ALOX5.
- 2.12044e-05 prot_P18054 [extracellular] + pmet_HMR_1093_REV [cytosol] => 5,6-epoxytetraene [cytosol] + H2O [cytosol] + NADP+ [cytosol]. (reversible) (No2), encoded by ALOX12.
- 1.55183e-06 prot_Q9BPX1 [extracellular] + pmet_HMR_1098_REV [cytosol] => 13,14-dihydro-15-oxo-lipoxin A4 [cytosol] + NADP+ [cytosol]. (reversible) (No1), encoded by HSD17B14.
- 0.0015753 prot_Q9H2F3 [extracellular] + pmet_HMR_1098_REV [cytosol] => 13,14-dihydro-15-oxo-lipoxin A4 [cytosol] + NADP+ [cytosol]. (reversible) (No2), encoded by HSD3B7.
- 1.55183e-06 prot_Q13268 [extracellular] + pmet_HMR_1098_REV [cytosol] => 13,14-dihydro-15-oxo-lipoxin A4 [cytosol] + NADP+ [cytosol]. (reversible) (No3), encoded by DHRS2.
- 1.55183e-06 prot_Q9BUP3 [extracellular] + pmet_HMR_1098_REV [cytosol] => 13,14-dihydro-15-oxo-lipoxin A4 [cytosol] + NADP+ [cytosol]. (reversible) (No4), encoded by HTATIP2.
- 0.505051 prot_Q8IZV5 [extracellular] + pmet_HMR_1098_REV [cytosol] => 13,14-dihydro-15-oxo-lipoxin A4 [cytosol] + NADP+ [cytosol]. (reversible) (No5), encoded by RDH10.
- 1.55183e-06 prot_Q5I0G3 [extracellular] + pmet_HMR_1098_REV [cytosol] => 13,14-dihydro-15-oxo-lipoxin A4 [cytosol] + NADP+ [cytosol]. (reversible) (No6), encoded by MDH1B.
- 1.55183e-06 prot_Q96NR8 [extracellular] + pmet_HMR_1098_REV [cytosol] => 13,14-dihydro-15-oxo-lipoxin A4 [cytosol] + NADP+ [cytosol]. (reversible) (No7), encoded by RDH12.
- 1.55183e-06 prot_Q8N4T8 [extracellular] + pmet_HMR_1098_REV [cytosol] => 13,14-dihydro-15-oxo-lipoxin A4 [cytosol] + NADP+ [cytosol]. (reversible) (No8), encoded by CBR4.
- 1.55183e-06 prot_Q13363 [extracellular] + pmet_HMR_1098_REV [cytosol] => 13,14-dihydro-15-oxo-lipoxin A4 [cytosol] + NADP+ [cytosol]. (reversible) (No9), encoded by CTBP1.
- 1.55183e-06 prot_Q8NBN7 [extracellular] + pmet_HMR_1098_REV [cytosol] => 13,14-dihydro-15-oxo-lipoxin A4 [cytosol] + NADP+ [cytosol]. (reversible) (No10), encoded by RDH13.
- 0.000548246 prot_Q9BUT1 [extracellular] + pmet_HMR_1098_REV [cytosol] => 13,14-dihydro-15-oxo-lipoxin A4 [cytosol] + NADP+ [cytosol]. (reversible) (No11), encoded by BDH2.
- 1.55183e-06 prot_Q7Z5J1 [extracellular] + pmet_HMR_1098_REV [cytosol] => 13,14-dihydro-15-oxo-lipoxin A4 [cytosol] + NADP+ [cytosol]. (reversible) (No12), encoded by HSD11B1L.
- 1.55183e-06 prot_Q8NEX9 [extracellular] + pmet_HMR_1098_REV [cytosol] => 13,14-dihydro-15-oxo-lipoxin A4 [cytosol] + NADP+ [cytosol]. (reversible) (No13), encoded by SDR9C7.
- 0.0138889 prot_Q8N3Y7 [extracellular] + pmet_HMR_1098_REV [cytosol] => 13,14-dihydro-15-oxo-lipoxin A4 [cytosol] + NADP+ [cytosol]. (reversible) (No14), encoded by SDR16C5.
- 1.55183e-06 prot_P80365 [extracellular] + pmet_HMR_1098_REV [cytosol] => 13,14-dihydro-15-oxo-lipoxin A4 [cytosol] + NADP+ [cytosol]. (reversible) (No15), encoded by HSD11B2.
- 1.55183e-06 prot_A6NKP2 [extracellular] + pmet_HMR_1098_REV [cytosol] => 13,14-dihydro-15-oxo-lipoxin A4 [cytosol] + NADP+ [cytosol]. (reversible) (No16), encoded by SDR42E2.
- 1.55183e-06 prot_Q8WUS8 [extracellular] + pmet_HMR_1098_REV [cytosol] => 13,14-dihydro-15-oxo-lipoxin A4 [cytosol] + NADP+ [cytosol]. (reversible) (No17), encoded by SDR42E1.
- 0.00019425 prot_Q04828 [extracellular] + pmet_HMR_1098_REV [cytosol] => 13,14-dihydro-15-oxo-lipoxin A4 [cytosol] + NADP+ [cytosol]. (reversible) (No18), encoded by AKR1C1.
- 5.77741e-08 prot_P11766 [extracellular] + pmet_HMR_1098_REV [cytosol] => 13,14-dihydro-15-oxo-lipoxin A4 [cytosol] + NADP+ [cytosol]. (reversible) (No19), encoded by ADH5.
- 1.55183e-06 prot_O60218 [extracellular] + pmet_HMR_1098_REV [cytosol] => 13,14-dihydro-15-oxo-lipoxin A4 [cytosol] + NADP+ [cytosol]. (reversible) (No20), encoded by AKR1B10.
- 4.78927e-05 prot_Q8NBQ5 [extracellular] + pmet_HMR_1098_REV [cytosol] => 13,14-dihydro-15-oxo-lipoxin A4 [cytosol] + NADP+ [cytosol]. (reversible) (No21), encoded by HSD17B11.
- 0.0036075 prot_P17516 [extracellular] + pmet_HMR_1098_REV [cytosol] => 13,14-dihydro-15-oxo-lipoxin A4 [cytosol] + NADP+ [cytosol]. (reversible) (No22), encoded by AKR1C4.
- 4.78927e-05 prot_Q92506 [extracellular] + pmet_HMR_1098_REV [cytosol] => 13,14-dihydro-15-oxo-lipoxin A4 [cytosol] + NADP+ [cytosol]. (reversible) (No23), encoded by HSD17B8.
- 4.78927e-05 prot_C9JRZ8 [extracellular] + pmet_HMR_1098_REV [cytosol] => 13,14-dihydro-15-oxo-lipoxin A4 [cytosol] + NADP+ [cytosol]. (reversible) (No24), encoded by AKR1B15.
- 1.55183e-06 prot_Q9HBH5 [extracellular] + pmet_HMR_1098_REV [cytosol] => 13,14-dihydro-15-oxo-lipoxin A4 [cytosol] + NADP+ [cytosol]. (reversible) (No25), encoded by RDH14.
- 1.55183e-06 prot_Q9BTZ2 [extracellular] + pmet_HMR_1116_REV [cytosol] => 12-oxo-10,11-dihydro-20-COOH-LTB4 [cytosol] + NADP+ [cytosol]. (reversible) (No1), encoded by DHRS4.
- 1.55183e-06 prot_P16152 [extracellular] + pmet_HMR_1116_REV [cytosol] => 12-oxo-10,11-dihydro-20-COOH-LTB4 [cytosol] + NADP+ [cytosol]. (reversible) (No2), encoded by CBR1.
- 1.55183e-06 prot_O75828 [extracellular] + pmet_HMR_1116_REV [cytosol] => 12-oxo-10,11-dihydro-20-COOH-LTB4 [cytosol] + NADP+ [cytosol]. (reversible) (No3), encoded by CBR3.
- 1.55183e-06 prot_Q9BTZ2 [extracellular] + pmet_HMR_1117_REV [endoplasmic reticulum] => 12-oxo-10,11-dihydro-20-COOH-LTB4 [endoplasmic reticulum] + NADP+ [endoplasmic reticulum]. (reversible) (No1), encoded by DHRS4.
- 1.55183e-06 prot_P16152 [extracellular] + pmet_HMR_1117_REV [endoplasmic reticulum] => 12-oxo-10,11-dihydro-20-COOH-LTB4 [endoplasmic reticulum] + NADP+ [endoplasmic reticulum]. (reversible) (No2), encoded by CBR1.
- 1.55183e-06 prot_O75828 [extracellular] + pmet_HMR_1117_REV [endoplasmic reticulum] => 12-oxo-10,11-dihydro-20-COOH-LTB4 [endoplasmic reticulum] + NADP+ [endoplasmic reticulum]. (reversible) (No3), encoded by CBR3.
- 2.89352e-08 prot_P10620 [extracellular] + pmet_HMR_1119_REV [cytosol] => 12-keto-LTB4 [cytosol] + GSH [cytosol]. (reversible) (No1), encoded by MGST1.
- 2.89352e-08 prot_Q9H4Y5 [extracellular] + pmet_HMR_1119_REV [cytosol] => 12-keto-LTB4 [cytosol] + GSH [cytosol]. (reversible) (No2), encoded by GSTO2.
- 2.89352e-08 prot_P09211 [extracellular] + pmet_HMR_1119_REV [cytosol] => 12-keto-LTB4 [cytosol] + GSH [cytosol]. (reversible) (No3), encoded by GSTP1.
- 2.89352e-08 prot_Q99735 [extracellular] + pmet_HMR_1119_REV [cytosol] => 12-keto-LTB4 [cytosol] + GSH [cytosol]. (reversible) (No4), encoded by MGST2.
- 2.89352e-08 prot_O43708 [extracellular] + pmet_HMR_1119_REV [cytosol] => 12-keto-LTB4 [cytosol] + GSH [cytosol]. (reversible) (No5), encoded by GSTZ1.
- 2.89352e-08 prot_P0CG30 [extracellular] + pmet_HMR_1119_REV [cytosol] => 12-keto-LTB4 [cytosol] + GSH [cytosol]. (reversible) (No6), encoded by GSTT2B.
- 2.89352e-08 prot_P09488 [extracellular] + pmet_HMR_1119_REV [cytosol] => 12-keto-LTB4 [cytosol] + GSH [cytosol]. (reversible) (No7), encoded by GSTM1.
- 2.89352e-08 prot_P46439 [extracellular] + pmet_HMR_1119_REV [cytosol] => 12-keto-LTB4 [cytosol] + GSH [cytosol]. (reversible) (No8), encoded by GSTM5.
- 2.89352e-08 prot_P21266 [extracellular] + pmet_HMR_1119_REV [cytosol] => 12-keto-LTB4 [cytosol] + GSH [cytosol]. (reversible) (No9), encoded by GSTM3.
- 2.89352e-08 prot_O14880 [extracellular] + pmet_HMR_1119_REV [cytosol] => 12-keto-LTB4 [cytosol] + GSH [cytosol]. (reversible) (No10), encoded by MGST3.
- 3.7037e-06 prot_O14684 [extracellular] + pmet_HMR_1119_REV [cytosol] => 12-keto-LTB4 [cytosol] + GSH [cytosol]. (reversible) (No11), encoded by PTGES.
- 2.89352e-08 prot_P78417 [extracellular] + pmet_HMR_1119_REV [cytosol] => 12-keto-LTB4 [cytosol] + GSH [cytosol]. (reversible) (No12), encoded by GSTO1.
- 2.89352e-08 prot_O60760 [extracellular] + pmet_HMR_1119_REV [cytosol] => 12-keto-LTB4 [cytosol] + GSH [cytosol]. (reversible) (No13), encoded by HPGDS.
- 2.89352e-08 prot_Q03013 [extracellular] + pmet_HMR_1119_REV [cytosol] => 12-keto-LTB4 [cytosol] + GSH [cytosol]. (reversible) (No14), encoded by GSTM4.
- 2.89352e-08 prot_O15217 [extracellular] + pmet_HMR_1119_REV [cytosol] => 12-keto-LTB4 [cytosol] + GSH [cytosol]. (reversible) (No15), encoded by GSTA4.
- 2.89352e-08 prot_Q16772 [extracellular] + pmet_HMR_1119_REV [cytosol] => 12-keto-LTB4 [cytosol] + GSH [cytosol]. (reversible) (No16), encoded by GSTA3.
- 2.89352e-08 prot_Q7RTV2 [extracellular] + pmet_HMR_1119_REV [cytosol] => 12-keto-LTB4 [cytosol] + GSH [cytosol]. (reversible) (No17), encoded by GSTA5.
- 2.89352e-08 prot_Q9Y2Q3 [extracellular] + pmet_HMR_1119_REV [cytosol] => 12-keto-LTB4 [cytosol] + GSH [cytosol]. (reversible) (No18), encoded by GSTK1.
- 2.89352e-08 prot_P28161 [extracellular] + pmet_HMR_1119_REV [cytosol] => 12-keto-LTB4 [cytosol] + GSH [cytosol]. (reversible) (No19), encoded by GSTM2.
- 2.89352e-08 prot_P08263 [extracellular] + pmet_HMR_1119_REV [cytosol] => 12-keto-LTB4 [cytosol] + GSH [cytosol]. (reversible) (No20), encoded by GSTA1.
- 2.89352e-08 prot_P09210 [extracellular] + pmet_HMR_1119_REV [cytosol] => 12-keto-LTB4 [cytosol] + GSH [cytosol]. (reversible) (No21), encoded by GSTA2.
- 2.89352e-08 prot_P10620 [extracellular] + pmet_HMR_1120_REV [mitochondria] => 12-keto-LTB4 [mitochondria] + GSH [mitochondria]. (reversible) (No1), encoded by MGST1.
- 2.89352e-08 prot_Q9H4Y5 [extracellular] + pmet_HMR_1120_REV [mitochondria] => 12-keto-LTB4 [mitochondria] + GSH [mitochondria]. (reversible) (No2), encoded by GSTO2.
- 2.89352e-08 prot_P09211 [extracellular] + pmet_HMR_1120_REV [mitochondria] => 12-keto-LTB4 [mitochondria] + GSH [mitochondria]. (reversible) (No3), encoded by GSTP1.
- 2.89352e-08 prot_Q99735 [extracellular] + pmet_HMR_1120_REV [mitochondria] => 12-keto-LTB4 [mitochondria] + GSH [mitochondria]. (reversible) (No4), encoded by MGST2.
- 2.89352e-08 prot_O43708 [extracellular] + pmet_HMR_1120_REV [mitochondria] => 12-keto-LTB4 [mitochondria] + GSH [mitochondria]. (reversible) (No5), encoded by GSTZ1.
- 2.89352e-08 prot_P0CG30 [extracellular] + pmet_HMR_1120_REV [mitochondria] => 12-keto-LTB4 [mitochondria] + GSH [mitochondria]. (reversible) (No6), encoded by GSTT2B.
- 2.89352e-08 prot_P09488 [extracellular] + pmet_HMR_1120_REV [mitochondria] => 12-keto-LTB4 [mitochondria] + GSH [mitochondria]. (reversible) (No7), encoded by GSTM1.
- 2.89352e-08 prot_P46439 [extracellular] + pmet_HMR_1120_REV [mitochondria] => 12-keto-LTB4 [mitochondria] + GSH [mitochondria]. (reversible) (No8), encoded by GSTM5.
- 2.89352e-08 prot_P21266 [extracellular] + pmet_HMR_1120_REV [mitochondria] => 12-keto-LTB4 [mitochondria] + GSH [mitochondria]. (reversible) (No9), encoded by GSTM3.
- 2.89352e-08 prot_O14880 [extracellular] + pmet_HMR_1120_REV [mitochondria] => 12-keto-LTB4 [mitochondria] + GSH [mitochondria]. (reversible) (No10), encoded by MGST3.
- 3.7037e-06 prot_O14684 [extracellular] + pmet_HMR_1120_REV [mitochondria] => 12-keto-LTB4 [mitochondria] + GSH [mitochondria]. (reversible) (No11), encoded by PTGES.
- 2.89352e-08 prot_P78417 [extracellular] + pmet_HMR_1120_REV [mitochondria] => 12-keto-LTB4 [mitochondria] + GSH [mitochondria]. (reversible) (No12), encoded by GSTO1.
- 2.89352e-08 prot_O60760 [extracellular] + pmet_HMR_1120_REV [mitochondria] => 12-keto-LTB4 [mitochondria] + GSH [mitochondria]. (reversible) (No13), encoded by HPGDS.
- 2.89352e-08 prot_Q03013 [extracellular] + pmet_HMR_1120_REV [mitochondria] => 12-keto-LTB4 [mitochondria] + GSH [mitochondria]. (reversible) (No14), encoded by GSTM4.